GCA_006742065.1 (dienerlab/2026_strain_course): UDP-N-acetyl-alpha-D-mannosaminouronate biosynthesis
Organism: an organism or community that the file does not name
4 reactions and 2 genes.

reaction | equation | compartment | EC | gene rule | PMID
rxn00292_c0: UDP-N-acetyl-D-glucosamine 2-epimerase | H2O + UDP-N-acetylglucosamine -> UDP + N-Acetyl-D-mannosamine | cytosol | 5.1.3.14 | - | -
rxn00297_c0: UDP-N-acetyl-D-glucosamine 2-epimerase | UDP-N-acetylglucosamine <-> UDP-N-acetyl-D-mannosamine | cytosol | 5.1.3.14 | AP019716_1_413 | -
rxn01953_c0: N-acetyl-D-mannosamine N-acetylmannosaminohydrolase | H2O + UDP-N-acetyl-D-mannosamine -> UDP + N-Acetyl-D-mannosamine | cytosol | 5.1.3.14 | AP019716_1_413 | -
rxn02377_c0: UDP-N-acetyl-D-mannosamine:NAD+ 1-oxidoreductase | H2O + 2 NAD + UDP-N-acetyl-D-mannosamine <-> 3 H+ + 2 NADH + UDP-N-acetyl-D-mannosaminouronate | cytosol | 1.1.1.336 | AP019716_1_3325 | -

Genes: AP019716_1_413, AP019716_1_3325